CA (cumbof/muODE): pyruvate fermentation to ethanol III
Organism: an organism or community that the file does not name
21 reactions and 4 genes.

reaction | equation | compartment | EC | gene rule | PMID
rxn00543_c0: Ethanol:NAD+ oxidoreductase | NAD + Ethanol <=> H+ + NADH + Acetaldehyde | cytosol | 1.1.1.1 | AAVN02000002_1_55 or AAVN02000005_1_105 or AAVN02000011_1_64 | -
rxn00171_c0: acetaldehyde:NAD+ oxidoreductase (CoA-acetylating) | NAD + CoA + Acetaldehyde <=> H+ + NADH + Acetyl-CoA | cytosol | 1.2.1.10 | AAVN02000011_1_64 | -
rxn05938_c0: pyruvate ferredoxin oxidoreductase | H+ + CO2 + Acetyl-CoA + 2 Reducedferredoxin <=> Pyruvate + CoA + 2 Oxidizedferredoxin | cytosol | 1.2.7.1 | - | -
rxn00763_c0: Glycerol:NAD+ oxidoreductase | NAD + Glycerol <=> H+ + NADH + D-Glyceraldehyde | cytosol | 1.1.1.1 | AAVN02000002_1_164 or AAVN02000002_1_55 or AAVN02000005_1_105 or AAVN02000011_1_64 | -
rxn00869_c0: butanal:NAD+ oxidoreductase (CoA-acylating) | NAD + CoA + Butanal <=> H+ + NADH + Butyryl-CoA | cytosol | 1.2.1.57 | AAVN02000011_1_64 | -
rxn01530_c0: Retinol:NAD+ oxidoreductase | NAD + Retinol <=> H+ + NADH + Retinal | cytosol | 1.1.1.1 | AAVN02000002_1_55 or AAVN02000005_1_105 or AAVN02000011_1_64 | -
rxn01608_c0: (R)-Mevalonate:NAD+ oxidoreductase | NADH + Mevaldate => NAD + Mevalonic acid | cytosol | 1.1.1.1 | AAVN02000002_1_55 or AAVN02000005_1_105 or AAVN02000011_1_64 | -
rxn01710_c0: Propane-1,3-diol:NAD+ 1-oxidoreductase | H+ + NADH + Propanal <=> NAD + Optal | cytosol | 1.1.1.1 | AAVN02000002_1_55 or AAVN02000005_1_105 or AAVN02000011_1_64 | -
rxn01902_c0: Phenylethylalcohol:NAD+ oxidoreductase | NAD + 2-phenylethanol <=> H+ + NADH + alpha-Tolualdehyde | cytosol | 1.1.1.1 | AAVN02000002_1_55 or AAVN02000005_1_105 or AAVN02000011_1_64 | -
rxn02996_c0: 4-Hydroxyphenylethanol:NAD+ oxidoreductase | NAD + Tyrosol <=> H+ + NADH + 4-Hydroxyphenylacetaldehyde | cytosol | 1.1.1.1 | AAVN02000002_1_55 or AAVN02000005_1_105 or AAVN02000011_1_64 | -
rxn03282_c0: rxn03282 | NAD + 5beta-Cholestane-3alpha,7alpha,26-triol <=> H+ + NADH + 3alpha,7alpha-Dihydroxy-5beta-cholestan-26-al | cytosol | 1.1.1.1 | AAVN02000002_1_55 or AAVN02000005_1_105 or AAVN02000011_1_64 | -
rxn03333_c0: 3,4-Dihydroxyphenylethyleneglycol:NAD+ oxidoreductase | NAD + 3,4-Dihydroxyphenylethyleneglycol <=> H+ + NADH + 3,4-Dihydroxymandelaldehyde | cytosol | 1.1.1.1 | AAVN02000002_1_55 or AAVN02000005_1_105 or AAVN02000011_1_64 | -
rxn03955_c0: 3-Methylbutanol:NAD(P) oxidoreductase | NAD + Isoamyl alcohol <=> H+ + NADH + 3-Methylbutanal | cytosol | 1.1.1.1 | AAVN02000002_1_55 or AAVN02000005_1_105 or AAVN02000011_1_64 | -
rxn04726_c0: 1-hydroxymethylnaphthalene:NAD+ oxidoreductase | NAD + 1-Naphthalenemethanol <=> H+ + NADH + 1-Naphthaldehyde | cytosol | 1.1.1.1 | AAVN02000002_1_55 or AAVN02000005_1_105 or AAVN02000011_1_64 | -
rxn04736_c0: (2-naphthyl)methanol:NAD+ oxidoreductase | NAD + (2-Naphthyl)methanol <=> H+ + NADH + 2-Naphthaldehyde | cytosol | 1.1.1.1 | AAVN02000002_1_55 or AAVN02000005_1_105 or AAVN02000011_1_64 | -
rxn04908_c0: Trichloroethanol:NAD+ oxidoreductase | H+ + NADH + Chloral hydrate => H2O + NAD + Trichloroethanol | cytosol | 1.1.1.1 | AAVN02000002_1_55 or AAVN02000005_1_105 or AAVN02000011_1_64 | -
rxn11809_c0: alcophosphamide:NAD+ oxidoreductase | H+ + NADH + Aldophosphamide <=> NAD + Alcophosphamide | cytosol | 1.1.1.1 | AAVN02000002_1_55 or AAVN02000005_1_105 or AAVN02000011_1_64 | -
rxn11834_c0: 2-phenyl-1,3-propanediol monocarbamate:NAD+ oxidoreductase | NAD + 2-Phenyl-1,3-propanediol monocarbamate <=> H+ + NADH + 3-Carbamoyl-2-phenylpropionaldehyde | cytosol | 1.1.1.1 | AAVN02000002_1_55 or AAVN02000005_1_105 or AAVN02000011_1_64 | -
rxn11838_c0: 4-hydroxy-5-phenyltetrahydro-1,3-oxazin-2-one:NAD+ oxidoreductase | NAD + 4-Hydroxy-5-phenyltetrahydro-1,3-oxazin-2-one <=> H+ + NADH + 5-Phenyl-1,3-oxazinane-2,4-dione | cytosol | 1.1.1.1 | AAVN02000002_1_55 or AAVN02000005_1_105 or AAVN02000011_1_64 | -
rxn14054_c0: trans-3-Chloro-2-propene-1-ol:NAD+ oxidoreductase | NAD + trans-3-Chloro-2-propene-1-ol <=> H+ + NADH + 3-Chloroallyl aldehyde | cytosol | 1.1.1.1 | AAVN02000002_1_55 or AAVN02000005_1_105 or AAVN02000011_1_64 | -
rxn14089_c0: cis-3-Chloro-2-propene-1-ol:NAD+ oxidoreductase | NAD + cis-3-Chloro-2-propene-1-ol <=> H+ + NADH + cis-3-Chloroallyl aldehyde | cytosol | 1.1.1.1 | AAVN02000002_1_55 or AAVN02000005_1_105 or AAVN02000011_1_64 | -